One subsystem of Oscillatoria-nigro-viridis (paromita98/RECONSTRUCTION-OF-GENOME-SCALE-METABOLIC-MODEL), a genome-scale metabolic model of an organism or community that the file does not name: 25 reactions and 4 genes.

1. Ethanol:NAD+ oxidoreductase, EC 1.1.1.1
   NAD + Ethanol <=> H+ + NADH + Acetaldehyde  (cytosol)
   Genes: NC_019729_1_6436876_6439458

2. (2R,3S)-3-methylmalate:NAD+ oxidoreductase, EC 1.1.1.85
   NAD + D-erythro-3-Methylmalate => CO2 + NADH + 2-Oxobutyrate  (cytosol)
   Genes: NC_019729_1_1926639_1927700

3. Glycerol:NAD+ oxidoreductase, EC 1.1.1.1
   NAD + Glycerol <=> H+ + NADH + D-Glyceraldehyde  (cytosol)
   Genes: NC_019729_1_6436876_6439458

4. acetyl-CoA:3-methyl-2-oxobutanoate C-acetyltransferase (thioester-hydrolysing, carboxymethyl-forming), EC 2.3.3.13, 4.1.3.12
   H2O + Acetyl-CoA + 3-Methyl-2-oxobutanoate => H+ + CoA + 2-Isopropylmalate  (cytosol)
   Genes: NC_019729_1_679584_681116

5. 2-Isopropylmalate hydro-lyase, EC 4.2.1.33
   2-Isopropylmalate <=> H2O + 2-Isopropylmaleate  (cytosol)
   Genes: NC_019729_1_3999241_3997928

6. 3-Isopropylmalate hydro-lyase, EC 4.2.1.33
   3-Isopropylmalate <=> H2O + 2-Isopropylmaleate  (cytosol)
   Genes: NC_019729_1_3999241_3997928

7. 3-isopropylmalate dehydratase, EC 4.2.1.33
   2-Isopropylmalate <=> 3-Isopropylmalate  (cytosol)
   Genes: NC_019729_1_3999241_3997928

8. 3-Isopropylmalate:NAD+ oxidoreductase, EC 1.1.1.85
   NAD + 3-Isopropylmalate <=> H+ + NADH + 2-isopropyl-3-oxosuccinate  (cytosol)
   Genes: NC_019729_1_1926639_1927700

9. 3-isopropylmalate dehydrogenase, EC 1.1.1.85
   NAD + 3-Isopropylmalate => CO2 + NADH + 4MOP  (cytosol)
   Genes: NC_019729_1_1926639_1927700

10. Retinol:NAD+ oxidoreductase, EC 1.1.1.1
   NAD + Retinol <=> H+ + NADH + Retinal  (cytosol)
   Genes: NC_019729_1_6436876_6439458

11. Propane-1,3-diol:NAD+ 1-oxidoreductase, EC 1.1.1.1
   H+ + NADH + Propanal <=> NAD + Optal  (cytosol)
   Genes: NC_019729_1_6436876_6439458

12. Phenylethylalcohol:NAD+ oxidoreductase, EC 1.1.1.1
   NAD + 2-phenylethanol <=> H+ + NADH + alpha-Tolualdehyde  (cytosol)
   Genes: NC_019729_1_6436876_6439458

13. (3S)-3-Methyl-2-oxopentanoate carboxy-lyase, EC 4.1.1.72
   H+ + 3MOP => CO2 + 2-Methylbutanal  (cytosol)

14. 4-Hydroxyphenylethanol:NAD+ oxidoreductase, EC 1.1.1.1
   NAD + Tyrosol <=> H+ + NADH + 4-Hydroxyphenylacetaldehyde  (cytosol)
   Genes: NC_019729_1_6436876_6439458

15. rxn03282, EC 1.1.1.1
   NAD + 5beta-Cholestane-3alpha,7alpha,26-triol <=> H+ + NADH + 3alpha,7alpha-Dihydroxy-5beta-cholestan-26-al  (cytosol)
   Genes: NC_019729_1_6436876_6439458

16. 3,4-Dihydroxyphenylethyleneglycol:NAD+ oxidoreductase, EC 1.1.1.1
   NAD + 3,4-Dihydroxyphenylethyleneglycol <=> H+ + NADH + 3,4-Dihydroxymandelaldehyde  (cytosol)
   Genes: NC_019729_1_6436876_6439458

17. 3-Methylbutanol:NAD(P) oxidoreductase, EC 1.1.1.1
   NAD + Isoamyl alcohol <=> H+ + NADH + 3-Methylbutanal  (cytosol)
   Genes: NC_019729_1_6436876_6439458

18. 1-hydroxymethylnaphthalene:NAD+ oxidoreductase, EC 1.1.1.1
   NAD + 1-Naphthalenemethanol <=> H+ + NADH + 1-Naphthaldehyde  (cytosol)
   Genes: NC_019729_1_6436876_6439458

19. (2-naphthyl)methanol:NAD+ oxidoreductase, EC 1.1.1.1
   NAD + (2-Naphthyl)methanol <=> H+ + NADH + 2-Naphthaldehyde  (cytosol)
   Genes: NC_019729_1_6436876_6439458

20. Trichloroethanol:NAD+ oxidoreductase, EC 1.1.1.1
   H+ + NADH + Chloral hydrate => H2O + NAD + Trichloroethanol  (cytosol)
   Genes: NC_019729_1_6436876_6439458

21. alcophosphamide:NAD+ oxidoreductase, EC 1.1.1.1
   H+ + NADH + Aldophosphamide <=> NAD + Alcophosphamide  (cytosol)
   Genes: NC_019729_1_6436876_6439458

22. 2-phenyl-1,3-propanediol monocarbamate:NAD+ oxidoreductase, EC 1.1.1.1
   NAD + 2-Phenyl-1,3-propanediol monocarbamate <=> H+ + NADH + 3-Carbamoyl-2-phenylpropionaldehyde  (cytosol)
   Genes: NC_019729_1_6436876_6439458

23. 4-hydroxy-5-phenyltetrahydro-1,3-oxazin-2-one:NAD+ oxidoreductase, EC 1.1.1.1
   NAD + 4-Hydroxy-5-phenyltetrahydro-1,3-oxazin-2-one <=> H+ + NADH + 5-Phenyl-1,3-oxazinane-2,4-dione  (cytosol)
   Genes: NC_019729_1_6436876_6439458

24. trans-3-Chloro-2-propene-1-ol:NAD+ oxidoreductase, EC 1.1.1.1
   NAD + trans-3-Chloro-2-propene-1-ol <=> H+ + NADH + 3-Chloroallyl aldehyde  (cytosol)
   Genes: NC_019729_1_6436876_6439458

25. cis-3-Chloro-2-propene-1-ol:NAD+ oxidoreductase, EC 1.1.1.1
   NAD + cis-3-Chloro-2-propene-1-ol <=> H+ + NADH + cis-3-Chloroallyl aldehyde  (cytosol)
   Genes: NC_019729_1_6436876_6439458

Genes: NC_019729_1_6436876_6439458, NC_019729_1_1926639_1927700, NC_019729_1_679584_681116, NC_019729_1_3999241_3997928

Subsystem: 3-methylbutanol biosynthesis (engineered)